Campylobacter_jejuni_subsp__jejuni_M129_SEED_model (emmamglass/reconstructor): Carbon fixation in photosynthetic organisms
Organism: Campylobacter jejuni
3 reactions and 3 genes.
The model file names no subsystems; reactions are grouped by the subsystem or pathway that their identifiers have in BiGG, VMH, KEGG or MetaCyc, so a group may be only a fragment of its pathway.

reaction | equation | compartment | EC | gene rule | PMID
rxn01334_c0: Sedoheptulose 1,7-bisphosphate D-glyceraldehyde-3-phosphate-lyase | Sedoheptulose 1,7-bisphosphate ⇌ Glycerone-phosphate + D-Erythrose4-phosphate | cytosol_0 | 4.1.2.-, 4.1.2.13 | fig|1349827.3.peg.571 | -
rxn00785_c0: D Fructose 6 phosphate D glyceraldehyde 3 phosphate glycolaldehyde transferase | D-fructose-6-phosphate + Glyceraldehyde3-phosphate ⇌ D-Xylulose5-phosphate + D-Erythrose4-phosphate | cytosol_0 | 2.2.1.1 | fig|1349827.3.peg.1742 | -
rxn01345_c0: Sedoheptulose 1,7-bisphosphate 1-phosphohydrolase | H2O + Sedoheptulose 1,7-bisphosphate → Phosphate + Sedoheptulose7-phosphate | cytosol_0 | 3.1.3.11, 3.1.3.37 | fig|1349827.3.peg.1694 | -